EMBL GEMs Alistipes shahii WAL 8301: Xylan Metabolism
Organism: Alistipes shahii WAL 8301
4 reactions and 2 genes.
The model file names no subsystems; reactions are grouped by the subsystem or pathway that their identifiers have in BiGG, VMH, KEGG or MetaCyc, so a group may be only a fragment of its pathway.

- H2O + Xylan (4 backbone units, 1 glcur side chain) <-> D-Glucuronate + Xylotetraose in the cytosol. Alpha-glucuronidase, de-branching xylan, no gene assigned.
- 3 H2O + Xylotetraose <-> 4 D-Xylose in the cytosol. Exo-xylosidase, encoded by NQ492_RS12340 [WP_015546730_1] or NQ492_RS12345 [WP_015546731_1].
- 2 H2O + Xylotriose <-> 3 D-Xylose in the cytosol. Exo-xylosidase, encoded by NQ492_RS12340 [WP_015546730_1] or NQ492_RS12345 [WP_015546731_1].
- H2O + Xylobiose <-> 2 D-Xylose in the cytosol. Exo-xylosidase, encoded by NQ492_RS12340 [WP_015546730_1] or NQ492_RS12345 [WP_015546731_1].